Transport, Outer Membrane in an organism or community that the file does not name
Subsystem of SRR9274781.asm1 (Gibbons-Lab/2021_microbiome_course_data), a genome-scale metabolic model of an organism or community that the file does not name. It holds 53 reactions and 9 genes.
The model file names no subsystems; reactions are grouped by the subsystem or pathway that their identifiers have in BiGG, VMH, KEGG or MetaCyc, so a group may be only a fragment of its pathway.

- 2,5-diketo-D-gluconate [extracellular space] ⇌ 2,5-diketo-D-gluconate [periplasm]. 2 5 diketo D gluconate transport via diffusion  extracellular to periplasm, no gene assigned.
- 2-Dehydro-D-gluconate [extracellular space] ⇌ 2-Dehydro-D-gluconate [periplasm]. Ketogluconate transport via diffusion  extracellular to periplasm, no gene assigned.
- 3-Methylbutanoic acid [extracellular space] ⇌ 3-Methylbutanoic acid [periplasm]. 3-methylbutanoic acid transport via diffusion (extracellular to periplasm), encoded by k141_3223_3.
- 4-Hydroxybenzaldehyde [extracellular space] ⇌ 4-Hydroxybenzaldehyde [periplasm]. 4-hydroxybenzaldehyde transport via diffusion (extracellular to periplasm), encoded by k141_3223_3.
- 4-Hydroxybenzoate [extracellular space] ⇌ 4-Hydroxybenzoate [periplasm]. 4-Hydroxybenzoate transport (extracellular), encoded by k141_3223_3.
- 4 Oxopentanoate [extracellular space] ⇌ 4 Oxopentanoate [periplasm]. 4 Oxopentanoate transport via diffusion, no gene assigned.
- Ampicillin [extracellular space] ⇌ Ampicillin [periplasm]. Ampicilin transport  extracellular, no gene assigned.
- Arsenate [extracellular space] ⇌ Arsenate [periplasm]. Arsenate transporter (extracellular to periplasm), encoded by k141_3223_3.
- Benzoate [extracellular space] ⇌ Benzoate [periplasm]. Benzoate transport via diffusion (extracellular to periplasm), encoded by k141_3223_3.
- L-Carnosine [extracellular space] ⇌ L-Carnosine [periplasm]. L Carnosine transport via diffusion  extracellular to periplasm, no gene assigned.
- Chloramphenicol [periplasm] + H+ [periplasm] → Chloramphenicol [extracellular space] + H+ [cytosol]. Chloramphenicol transport via TolC system, encoded by k141_1410_7 or (k141_2651_12 and k141_3444_15) or (k141_3444_15 and k141_675_51) or (k141_2651_12 and k141_2651_13 and k141_3444_15).
- Carbon monoxide [extracellular space] ⇌ Carbon monoxide [periplasm]. Co transport via diffusion (extracellular to periplasm), spontaneous (no gene).
- Chromate [extracellular space] ⇌ Chromate [periplasm]. Cromate transport via diffusion (extracellular to periplasm), encoded by k141_3223_3.
- Deoxyadenosine [extracellular space] ⇌ Deoxyadenosine [periplasm]. Deoxyadenosine transport via diffusion (extracellular to periplasm), no gene assigned.
- Deoxycytidine [extracellular space] ⇌ Deoxycytidine [periplasm]. Deoxycytidine transport via diffusion (extracellular to periplasm), no gene assigned.
- Doxorubicin [periplasm] + H+ [periplasm] → Doxorubicin [extracellular space] + H+ [cytosol]. Doxorubicin transport via TolC system, encoded by (k141_2651_12 and k141_3444_15) or (k141_3444_15 and k141_675_51).
- Deoxyuridine [extracellular space] ⇌ Deoxyuridine [periplasm]. Deoxyuridine transport via diffusion (extracellular to periplasm), no gene assigned.
- Fe(III)dicitrate [extracellular space] + H+ [periplasm] → Fe(III)dicitrate [periplasm] + H+ [cytosol]. Ferric-dicitrate transport via ton system (extracellular), encoded by k141_507_21.
- Fe-enterobactin [extracellular space] + H+ [periplasm] → Fe-enterobactin [periplasm] + H+ [cytosol]. Fe-enterobactin transport via ton system (extracellular), encoded by k141_409_36.
- Fusidic acid [periplasm] + H+ [periplasm] → Fusidic acid [extracellular space] + H+ [cytosol]. Fusidic acid transport via TolC system, encoded by (k141_2651_12 and k141_3444_15) or (k141_3444_15 and k141_675_51).
- Guanine [extracellular space] ⇌ Guanine [periplasm]. Guanine transport via diffusion (extracellular to periplasm), encoded by k141_3223_3.
- Heptanoate [extracellular space] → Heptanoate [periplasm]. Heptanoate transport via diffusion  extracellular to periplasm, no gene assigned.
- Indole 3 acetate [periplasm] ⇌ Indole 3 acetate [extracellular space]. Indole 3 acetate transport  exterior, no gene assigned.
- Inosine [extracellular space] ⇌ Inosine [periplasm]. Inosine transport via diffusion (extracellular to periplasm), no gene assigned.
- Maltose [extracellular space] → Maltose [periplasm]. MaltoseMaltotriose transport via diffusion (extracellular to periplasm) irreversible, no gene assigned.
- 1-O-methyl-Beta-D-glucuronate [extracellular space] ⇌ 1-O-methyl-Beta-D-glucuronate [periplasm]. 1-O-methyl-Beta-D-glucuronate via diffusion (extracellular), no gene assigned.
- M-Xylene [extracellular space] ⇌ M-Xylene [periplasm]. M xylene  outer membrane porin transport, no gene assigned.
- Nitrogen [extracellular space] ⇌ Nitrogen [periplasm]. Nitrogen exchange, diffusion (extra-organism to periplasm), encoded by k141_3223_3.
- Oxalate [extracellular space] ⇌ Oxalate [periplasm]. Oxalate:Formate antiporter (extracellular to periplasm), encoded by k141_3223_3.
- Phenylethyl alcohol [extracellular space] ⇌ Phenylethyl alcohol [periplasm]. Phenylethanol transport difusion, no gene assigned.
- 7 Phenylheptanoic acid [extracellular space] → 7 Phenylheptanoic acid [periplasm]. 7 Phenylheptanoic acid transport via diffusion  extracellular to periplasm, no gene assigned.
- 6 Phenylhexanoic acid [extracellular space] → 6 Phenylhexanoic acid [periplasm]. 6 Phenylhexanoic transport via diffusion  extracellular to periplasm, no gene assigned.
- 8 Phenyloctanoic acid [extracellular space] → 8 Phenyloctanoic acid [periplasm]. 8 Phenyloctanoic acid transport via diffusion  extracellular to periplasm, no gene assigned.
- 5 phenylvaleric acid [extracellular space] → 5 phenylvaleric acid [periplasm]. 5 Phenylvaleric acid transport via diffusion  extracellular to periplasm, no gene assigned.
- 1-Propanol [extracellular space] ⇌ 1-Propanol [periplasm]. Propanol transport via diffusion (extracellular to periplasm), encoded by k141_3223_3.
- Pentanoate [extracellular space] ⇌ Pentanoate [periplasm]. Pentanoate transport via diffusion (extracellular to periplasm), encoded by k141_3223_3.
- P-methyltoluene [extracellular space] ⇌ P-methyltoluene [periplasm]. P xylene  outer membrane porin transport, no gene assigned.
- 3 Hydroxypentanoic acid [periplasm] ⇌ 3 Hydroxypentanoic acid [extracellular space]. R 3 Hydroxy acid transport diffusion C50  extracellular to periplasm, no gene assigned.
- 3 hydroxyheptanoic acid [periplasm] ⇌ 3 hydroxyheptanoic acid [extracellular space]. R 3 Hydroxy acid transport diffusion C70  extracellular to periplasm, no gene assigned.
- 3 Hydroxy 5 phenylpentanoic acic [periplasm] ⇌ 3 Hydroxy 5 phenylpentanoic acic [extracellular space]. R 3 Hydroxyphenyl acid transport diffusion C50  extracellularperiplasm, no gene assigned.
- 3 Hydroxy 6 phenylhexanoic acid [periplasm] ⇌ 3 Hydroxy 6 phenylhexanoic acid [extracellular space]. R 3 Hydroxyphenyl acid transport diffusion C60  extracellularperiplasm, no gene assigned.
- 3 Hydroxy 7 phenylheptanoic acid [periplasm] ⇌ 3 Hydroxy 7 phenylheptanoic acid [extracellular space]. R 3 Hydroxyphenyl acid transport diffusion C70  extracellularperiplasm, no gene assigned.
- 3 Hydroxy 8 phenyloctanoic acid [periplasm] ⇌ 3 Hydroxy 8 phenyloctanoic acid [extracellular space]. R 3 Hydroxyphenyl acid transport diffusion C80  extracellularperiplasm, no gene assigned.
- H+ [periplasm] + Salmochelin-S4-Fe-III [extracellular space] → H+ [cytosol] + Salmochelin-S4-Fe-III [periplasm]. Salmochelin S4 Fe III transport via ton system extracellular, encoded by k141_3223_10 or k141_409_36.
- H+ [periplasm] + Siroheme [extracellular space] → H+ [cytosol] + Siroheme [periplasm]. Siroheme ton dependend transport system  extracellular to periplasm, encoded by k141_507_21.
- 2 4 6 Trinitrotoluene [extracellular space] → 2 4 6 Trinitrotoluene [periplasm]. Trinitrotoluene transport via diffusion  extracellular to periplasm  irreversible, no gene assigned.
- Toluene [extracellular space] ⇌ Toluene [periplasm]. Toluene  outer membrane porin transport, encoded by k141_3223_3.
- H+ [periplasm] + Tetracycline [periplasm] → H+ [cytosol] + Tetracycline [extracellular space]. Tetracycline transport via TolC system, encoded by k141_1410_7 or (k141_2651_12 and k141_3444_15) or (k141_3444_15 and k141_675_51) or (k141_2651_12 and k141_2651_13 and k141_3444_15).
- Uridine [extracellular space] ⇌ Uridine [periplasm]. Uridine transport via diffusion (extracellular to periplasm), no gene assigned.
- Novobiocin [extracellular space] ⇌ Novobiocin [periplasm]. Novobiocin transport via diffusion (extracellular to periplasm), spontaneous (no gene).
- H+ [periplasm] + Novobiocin [periplasm] → H+ [cytosol] + Novobiocin [extracellular space]. Novobiocin transport via TolC system, encoded by (k141_2651_12 and k141_3444_15) or (k141_3444_15 and k141_675_51).
- Protoheme [periplasm] → Protoheme [extracellular space]. Protoheme transport irreversible out via diffusion (periplasm to extracellular), no gene assigned.
- H+ [periplasm] + Protoheme [extracellular space] → H+ [cytosol] + Protoheme [periplasm]. Heme ton dependend transport system  extracellular to periplasm, encoded by k141_507_21.